# Ascorbate and aldarate metabolism - Kitasatospora sp. CMC57
KEGG pathway kic00053
Organism: Kitasatospora sp. CMC57 (Prokaryotes > Bacteria > Actinomycetota > Kitasatospora)
Derived from the reference map by orthology, which does not show that the pathway is active here.
Only part of this genome's gene assignments is listed here.
Class: Metabolism > Carbohydrate metabolism

Reactions:
* D-Glucuronolactone <=> D-Glucarate. D-Glucuronolactone + NAD+ + 2 H2O <=> D-Glucarate + NADH + H+ (R02957, EC 1.2.1.3). Catalysed by aldehyde dehydrogenase (NAD+): KCMC57_up40250.
* 2,5-Dioxopentanoate <=> 2-Oxoglutarate. 2,5-Dioxopentanoate + NADP+ + H2O <=> 2-Oxoglutarate + NADPH + H+ (R00264, EC 1.2.1.3). Catalysed by aldehyde dehydrogenase (NAD+): KCMC57_up40250.
